Organism: Homo sapiens
Category: Metabolite Pathway / Metabolic

## Summary
A triglyceride (TG, triacylglycerol, TAG, or triacylglyceride) is an ester derived from glycerol and three fatty acids. Triglycerides are the main constituents of body fat in humans and other animals, as well as vegetable fat. They are also present in the blood to enable the bidirectional transference of adipose fat and blood glucose from the liver, and are a major component of human skin oils. (Wikipedia) De novo biosynthesis of triglycerides is also known as the phosphatidic acid pathway, and it is mainly associated with the liver and adipose tissue. All membrane-localized enzymes are coloured dark green in the image. First, dihydroxyacetone phosphate (or glycerone phosphate) from glycolysis is used by the cytosolic enzyme glycerol-3-phosphate dehydrogenase [NAD(+)] to synthesize sn-glycerol 3-phosphate. Second, the mitochondrial outer membrane enzyme glycerol-3-phosphate acyltransferase esterifies an acyl-group to the sn-1 position of sn-glycerol 3-phosphate to form 1-acyl-sn-glycerol 3-phosphate (lysophosphatidic acid or LPA). The next three steps are localized to the endoplasmic reticulum membrane. The enzyme 1-acyl-sn-glycerol-3-phosphate acyltransferase converts LPA into phosphatidic acid (1,2-diacyl-sn-glycerol 3-phosphate) by esterifying an acyl-group to the sn-2 position of the glycerol backbone. Next, magnesium-dependent phosphatidate phosphatase catalyzes the conversion of phosphatidic acid into diacylglycerol. Last, the enzyme diacylglycerol O-acyltransferase synthesizes triacylglycerol from diacylglycerol and a fatty acyl-CoA.

## Reactions
1. NADH + Dihydroxyacetone phosphate + Hydrogen Ion => NAD + Glycerol 3-phosphate; catalyst: Glycerol-3-phosphate dehydrogenase [NAD(+)], cytoplasmic (GPD1)
2. Glycerol 3-phosphate + Erucoyl-CoA => Coenzyme A + LPA(22:1(13Z)/0:0); catalyst: Glycerol-3-phosphate acyltransferase 1, mitochondrial (GPAM)
3. Linoleoyl-CoA + LPA(22:1(13Z)/0:0) => Coenzyme A + PA(22:1(13Z)/18:2(9Z,12Z)); catalyst: 1-acyl-sn-glycerol-3-phosphate acyltransferase alpha (AGPAT1)
4. Water + PA(22:1(13Z)/18:2(9Z,12Z)) => DG(22:1(13Z)/18:2(9Z,12Z)/0:0) + Phosphate; catalyst: Phosphatidate phosphatase LPIN1 (LPIN1)
5. DG(22:1(13Z)/18:2(9Z,12Z)/0:0) + alpha-Linolenoyl-CoA => Coenzyme A + TG(22:1(13Z)/18:2(9Z,12Z)/18:3(9Z,12Z,15Z)); catalyst: Diacylglycerol O-acyltransferase 1 (DGAT1)

## Linked pathways
Glycolysis via Dihydroxyacetone phosphate

## Proteins
Glycerol-3-phosphate acyltransferase 1, mitochondrial (GPAM, Q9HCL2); Glycerol-3-phosphate dehydrogenase [NAD(+)], cytoplasmic (GPD1, P21695); 1-acyl-sn-glycerol-3-phosphate acyltransferase alpha (AGPAT1, Q99943); Diacylglycerol O-acyltransferase 1 (DGAT1, O75907); Phosphatidate phosphatase LPIN1 (LPIN1, Q14693)

## Metabolites
Coenzyme A; DG(22:1(13Z)/18:2(9Z,12Z)/0:0); Dihydroxyacetone phosphate; Erucoyl-CoA; Glycerol 3-phosphate; Hydrogen Ion; LPA(22:1(13Z)/0:0); Linoleoyl-CoA; NAD; NADH; PA(22:1(13Z)/18:2(9Z,12Z)); Phosphate; TG(22:1(13Z)/18:2(9Z,12Z)/18:3(9Z,12Z,15Z)); Water; alpha-Linolenoyl-CoA

## References
PMID 18238778, PMID 21873652, PMID 16214399, PMID 8944226, PMID 24549054, PMID 7772607, PMID 14702039, PMID 17974005

Pathway: De Novo Triacylglycerol Biosynthesis TG(22:1(13Z)/18:2(9Z,12Z)/18:3(9Z,12Z,15Z)) (SMP0023617, PW024492)